bin_7_acI-B2 (joshamilton/Hamilton_acI_2017): Peptidoglycan biosynthesis
Organism: an organism or community that the file does not name
5 reactions and 4 genes.
The model file names no subsystems; reactions are grouped by the subsystem or pathway that their identifiers have in BiGG, VMH, KEGG or MetaCyc, so a group may be only a fragment of its pathway.

reaction | equation | compartment | EC | gene rule | PMID
UDPMurAc(oyl-L-Ala-D-gamma-Glu-L-Lys-D-Ala-D-Ala):undecaprenyl- | Undecaprenylphosphate + UDP-N-acetylmuramoyl-L-alanyl-D-glutamyl-6-carboxy-L-lysyl-D-alanyl- D-alanine <-> UMP + Undecaprenyl-diphospho-N-acetylmuramoyl-L-alanyl-D-glutamyl-meso-2-6-diaminopimeloyl-D-alanyl-D-alanine | cytosol | 2.7.8.13 | bin_7_acI-B2_CDS_3379 | -
UDPMurAc(oyl-L-Ala-D-gamma-Glu-L-Lys-D-Ala-D-Ala):undecaprenyl- | Undecaprenylphosphate + UDPMurAc(oyl-L-Ala-D-gamma-Glu-L-Lys-D-Ala-D-Ala) <-> UMP + MurAc(oyl-L-Ala-D-gamma-Glu-L-Lys-D-Ala-D-Ala)-diphospho- undecaprenol | cytosol | 2.7.8.13 | bin_7_acI-B2_CDS_3379 | -
UDP-N-acetylglucosamine-N-acetylmuramyl-(pentapeptide)pyrophosphoryl-undecaprenol N-acetylglucosamine transferase | UDP-N-acetylglucosamine + MurAc(oyl-L-Ala-D-gamma-Glu-L-Lys-D-Ala-D-Ala)-diphospho- undecaprenol <-> UDP + Undecaprenyl-diphospho-N-acetylmuramoyl-(N-acetylglucosamine)-L-alanyl-gamma-D-glutamyl-L-lysyl-D-alanyl-D-alanine | cytosol | 2.4.1.227 | bin_7_acI-B2_CDS_3376 | -
Undecaprenyl-diphospho-N-acetylmuramoyl-(N-acetylglucosamine)- | Undecaprenyl-diphospho-N-acetylmuramoyl-(N-acetylglucosamine)-L-alanyl-gamma-D-glutamyl-L-lysyl-D-alanyl-D-alanine -> Undecaprenyl-diphospho-N-acetylmuramoyl-(N-acetylglucosamine)-L-alanyl-D-isoglutaminyl-L-lysyl-D-alanyl-D-alanine | cytosol | 6.3.5.- | bin_7_acI-B2_CDS_2329 or bin_7_acI-B2_CDS_3987 | -
UDP-N-acetylglucosamine-N-acetylmuramyl-(pentapeptide)pyrophosphoryl-undecaprenol N-acetylglucosamine transferase | UDP-N-acetylglucosamine + Undecaprenyl-diphospho-N-acetylmuramoyl-L-alanyl-D-glutamyl-meso-2-6-diaminopimeloyl-D-alanyl-D-alanine <-> UDP + Undecaprenyl-diphospho-N-acetylmuramoyl--N-acetylglucosamine-L-ala-D-glu-meso-2-6-diaminopimeloyl-D-ala-D-ala | cytosol | 2.4.1.227 | bin_7_acI-B2_CDS_3376 | -